One subsystem of Gut microbiome atlas model msp_0789, a genome-scale metabolic model of Prevotella sp. CAG:1185 (metagenomic species pangenome msp_0789): 3 reactions.
The model file names no subsystems; reactions are grouped by the subsystem or pathway that their identifiers have in BiGG, VMH, KEGG or MetaCyc, so a group may be only a fragment of its pathway.

- 2 NADPH + 2 H+ + Trinitrotoluene -> H2O + 2 NADP + 4-Hydroxylamino-2,6-dinitrotoluene in the cytosol. rxn07804 (EC 1.-.-.-), no gene assigned.
- 2 NADH + 2 H+ + Trinitrotoluene -> H2O + 2 NAD + 4-Hydroxylamino-2,6-dinitrotoluene in the cytosol. rxn07807 (EC 1.-.-.-), no gene assigned.
- 2 NADH + 2 H+ + Trinitrotoluene <-> H2O + 2 NAD + 2-Hydroxylamino-4,6-dinitrotoluene in the cytosol. rxn07832 (EC 1.-.-.-), no gene assigned.

Subsystem: Nitrotoluene degradation